Reactions with no subsystem in Mycobacterium tuberculosis H37Rv (part 3 of 3)
Subsystem of Opt83332_1_SEED_model, Mycobacterium Tuberculosis H37Rv (wbryant/incognito), a genome-scale metabolic model of Mycobacterium tuberculosis H37Rv. It holds 349 reactions and 221 genes.

232. Gly-Leu aminopeptidase, EC 3.4.11.2
   Gly-Leu + H2O <-> L-Leucine + Glycine  (cytosol)
   Genes: pepB or pepQ or mapB or mapA

233. aminopeptidase, EC 3.4.13.18
   gly-asp-L + H2O <-> L-Aspartate + Glycine  (cytosol)
   Genes: pepB or pepQ or mapB or mapA

234. aminopeptidase, EC 3.4.13.18
   H2O + Gly-Gln <-> L-Glutamine + Glycine  (cytosol)
   Genes: pepB or pepQ or mapB or mapA

235. aminopeptidase
   H2O + gly-glu-L <-> L-Glutamate + Glycine  (cytosol)
   Genes: pepB or pepQ or mapB or mapA

236. 10-Formyltetrahydrofolate:L-glutamate ligase (ADP-forming), EC 6.3.2.17
   10-Formyltetrahydrofolate + ATP + L-Glutamate -> H+ + Phosphate + ADP + 10-Formyl-THF-L-glutamate  (cytosol)
   Genes: folC

237. aminopeptidase
   H2O + ala-L-glu-L <-> L-Glutamate + L-Alanine  (cytosol)
   Genes: pepB or pepQ or mapB or mapA

238. (5-Glutamyl)-peptide:amino-acid 5-glutamyltransferase, EC 2.3.2.2
   L-3-Cyanoalanine + H+ + L-Glutamate -> gamma-Glutamyl-3-aminopropiononitrile + H2O + CO2  (cytosol)
   Genes: ggtB or ggtA

239. Hydrogenobyrinate  <=> Hydrogenobyrinate a,c diamide
   2 ATP + H2O + Hydrogenobyrinate + 2 L-Glutamine <-> Hydrogenobyrinate diamide + PPi + 2 L-Glutamate + 2 ADP  (cytosol)
   Genes: cobB

240. aminopeptidase, EC 3.4.13.18
   H2O + ala-L-asp-L <-> L-Aspartate + L-Alanine  (cytosol)
   Genes: pepB or pepQ or mapB or mapA

241. aminopeptidase, EC 3.4.13.18
   H2O + Ala-Gln <-> L-Glutamine + L-Alanine  (cytosol)
   Genes: pepB or pepQ or mapB or mapA

242. aminopeptidase, EC 3.4.13.18
   H2O + Ala-Leu <-> L-Leucine + L-Alanine  (cytosol)
   Genes: pepB or pepQ or mapB or mapA

243. aminopeptidase
   H2O + ala-L-Thr-L <-> L-Threonine + L-Alanine  (cytosol)
   Genes: pepB or pepQ or mapB or mapA

244. aminopeptidase
   H+ + H2O + met-L-ala-L <-> L-Methionine + L-Alanine  (cytosol)
   Genes: pepB or pepQ or mapB or mapA

245. aminopeptidase, EC 3.4.13.18
   H2O + Ala-His <-> L-Histidine + L-Alanine  (cytosol)
   Genes: pepB or pepQ or mapB or mapA

246. aminopeptidase, EC 3.4.13.18
   Gly-Met + H2O <-> L-Methionine + Glycine  (cytosol)
   Genes: pepB or pepQ or mapB or mapA

247. aldehyde dehydrogenase (aminoacetaldehyde, NAD)
   H2O + NAD + Aminoacetaldehyde <-> 2 H+ + NADH + Glycine  (cytosol)
   Genes: Rv0147 or Rv0458 or aldA

248. Gly-Phe aminopeptidase, EC 3.4.11.2
   Gly-Phe + H2O <-> L-Phenylalanine + Glycine  (cytosol)
   Genes: pepB or pepQ or mapB or mapA

249. Gly-Try aminopeptidase, EC 3.4.11.2
   H2O + Gly-Tyr <-> L-Tyrosine + Glycine  (cytosol)
   Genes: pepB or pepQ or mapB or mapA

250. thiazole phosphate synthesis
   ATP + 1-deoxy-D-xylulose5-phosphate + L-Tyrosine + L-Cysteine -> 4-Hydroxy-benzylalcohol + AMP + 4-Methyl-5--2-phosphoethyl-thiazole + L-Alanine + H2O + CO2 + PPi  (cytosol)
   Genes: Rv3778c and csd and iscS

251. FACOAL170(anteiso), EC 6.2.1.3
   H+ + ATP + fa12 + CoA -> fa12coa + AMP + PPi  (cytosol)
   Genes: (fadD12 and fadD32 and fadD30) or (fadD31 and fadD32 and fadD30) or (fadD15 and fadD32 and fadD30) or (fadD35 and fadD32 and fadD30) or (fadD9 and fadD32 and fadD30) or (fadD26 and fadD32 and fadD30) or (fadD28 and fadD32 and fadD30) or (fadD29 and fadD32 and fadD30) or (fadD13 and fadD32 and fadD30) or (fadD19 and fadD32 and fadD30) or (fadD32 and fadD23 and fadD30)

252. Ferrocytochrome-c:oxygen oxidoreductase, EC 1.9.3.1
   4 H+ + 4 Cytochrome c2+ + O2 <-> 2 H2O + 4 Cytochrome c3+  (cytosol)
   Genes: ctaE and ctaC and ctaD

253. 1L-myo-Inositol-1-phosphate lyase (isomerizing), EC 5.5.1.4
   Inositol 1-phosphate <-> D-glucose-6-phosphate  (cytosol)
   Genes: ino1

254. D-Glucose-6-phosphate ketol-isomerase, EC 5.3.1.9
   D-glucose-6-phosphate <-> D-fructose-6-phosphate  (cytosol)
   Genes: pgi

255. D-Mannose-6-phosphate ketol-isomerase, EC 5.3.1.8
   D-mannose-6-phosphate <-> D-fructose-6-phosphate  (cytosol)
   Genes: manA

256. isotetradecanoyl-lipoteichoic acid synthesis (n=24), linked, N-acetylglucosamine substituted, EC 2.7.8.-
   Isotetradecanoyllipoteichoic acid (n=24), linked, unsubstituted + 24 UDP-N-acetylglucosamine <-> 24 UDP + Isotetradecanoyllipoteichoic acid (n=24), linked, N-acetyl-D-glucosamine  (cytosol)
   Genes: rfe

257. 4a-hydroxytetrahydrobiopterin hydro-lyase, EC 4.2.1.96
   4a-Hydroxytetrahydrobiopterin <-> Dihydrobiopterin + H2O  (cytosol)
   Genes: moaB1

258. adenylate kinase (Inorganic triphosphate), EC 2.7.4.3
   H+ + AMP + Triphosphate <-> PPi + ADP  (cytosol)
   Genes: adk

259. acyl-CoA dehydrogenase (decanoyl-CoA), EC 1.3.99.3
   H+ + NADH + (2E)-Decenoyl-CoA -> Decanoyl-CoA + NAD  (cytosol)
   Genes: fadE32 and fadE33

260. 4-amino-5-hydroxymethyl-2-methylpyrimidine synthetase
   H2O + AIR <-> 2 H+ + Phosphate + Toxopyrimidine + Glycolaldehyde + 0.5 O2  (cytosol)
   Genes: thiC

261. myristoyl-lipoteichoic acid synthesis (n=24), linked, N-acetylglucosamine substituted, EC 2.7.8.-
   Myristoyllipoteichoic acid (n=24), linked, unsubstituted + 24 UDP-N-acetylglucosamine <-> 24 UDP + Myristoyllipoteichoic acid (n=24), linked, N-acetyl-D-glucosamine  (cytosol)
   Genes: rfe

262. palmitoyl-lipoteichoic acid synthesis (n=24), linked, N-acetylglucosamine substituted, EC 2.7.8.-
   Palmitoyllipoteichoic acid (n=24), linked, unsubstituted + 24 UDP-N-acetylglucosamine <-> 24 UDP + Palmitoyllipoteichoic acid (n=24), linked, N-acetyl-D-glucosamine  (cytosol)
   Genes: rfe

263. DNA synthesis
   0.6692 dGTP + 0.8807 TTP + 0.6684 dCTP + 0.884 dATP <-> DNA + 3.1023 PPi  (cytosol)
   Genes: (dnaA and dnaE1 and dnaN and Rv0002345 and ligA and ligB and topA and gyrB and Rv00054 and gyrA and uvrD1) or (dnaA and dnaE1 and dnaN and Rv0002345 and ligA and topA and Rv3730c and gyrB and Rv00054 and gyrA and uvrD1) or (dnaA and dnaE1 and dnaN and Rv0002345 and ligA and ligB and dnaE2 and topA and gyrB and Rv00054 and gyrA and uvrD1) or (dnaA and dnaE1 and dnaN and Rv0002345 and ligA and dnaE2 and topA and Rv3730c and gyrB and Rv00054 and gyrA and uvrD1)

264. guanylate kinase (GMP:dATP), EC 2.7.4.8
   GMP + dATP <-> dADP + GDP  (cytosol)
   Genes: gmk

265. MECDPDH
   H+ + 2-C-methyl-D-erythritol2-4-cyclodiphosphate + NADH -> H2O + NAD + 1-Hydroxy-2-methyl-2-butenyl 4-diphosphate  (cytosol)
   Genes: gcpE

266. NAD kinase (dTTP), EC 2.7.1.23
   TTP + NAD <-> NADP + dTDP  (cytosol)
   Genes: ppnK

267. PPTT, EC 2.5.1.33
   pendp + Isopentenyldiphosphate -> all-trans-Hexaprenyl diphosphate + PPi  (cytosol)
   Genes: idsA1 and grcC1

268. trans-hexaprenyltranstransferase, EC 2.5.1.30
   all-trans-Hexaprenyl diphosphate + Isopentenyldiphosphate -> all-trans-Heptaprenyl diphosphate + PPi  (cytosol)
   Genes: idsA1 and grcC1

269. rxn12008, EC 2.5.1.-
   Isopentenyldiphosphate + all-trans-Heptaprenyl diphosphate -> Farnesylfarnesylgeraniol + PPi  (cytosol)
   Genes: idsA1 and grcC1

270. 6-methyl-trans-hept-2-enoyl-ACP:NAD+ oxidoreductase (A-specific), EC 1.3.1.0
   H+ + 6-methyl-trans-hept-2-enoyl-ACP + NADH -> NAD + 6-methyl-heptanoyl-ACP  (cytosol)
   Genes: inhA

271. 6-methyl-heptanoyl-ACP:malonyl-[acyl-carrier-protein] C-acyltransferase (decarboxylating), EC 2.3.1.0
   H+ + Malonyl-acyl-carrierprotein- + 6-methyl-heptanoyl-ACP -> 8-methyl-3-oxo-nonanoyl-ACP + ACP + CO2  (cytosol)
   Genes: kasA and kasB

272. 8-methyl-3-oxo-nonanoyl-ACP:NADP+ oxidoreductase, EC 1.1.1.0
   8-methyl-3-oxo-nonanoyl-ACP + H+ + NADPH <-> 8-methyl-3-hydroxy-nonanoyl-ACP + NADP  (cytosol)
   Genes: fabG1 or fabG4

273. 2-Acetolactate methylmutase, EC 5.4.99.3
   ALCTT <-> 2-Oxo-3-hydroxyisovalerate  (cytosol)
   Genes: ilvC

274. acyl-CoA dehydrogenase (dodecanoyl-CoA), EC 1.3.99.3
   H+ + (2E)-Dodecenoyl-CoA + NADH -> Lauroyl-CoA + NAD  (cytosol)
   Genes: fadE32 and fadE33

275. 3-Oxooctodecanoyl-ACP:malonyl-[acyl-carrier-protein] C-acyltransferase (decarboxylating), EC 2.3.1.0
   H+ + hexadecanoyl-acp + Malonyl-acyl-carrierprotein- -> ACP + CO2 + 3-Oxooctodecanoyl-ACP  (cytosol)
   Genes: kasA and kasB

276. 3-Hydroxyoctodecanoyl-ACP:NADP+ oxidoreductase, EC 1.1.1.0
   H+ + 3-Oxooctodecanoyl-ACP + NADPH <-> NADP + 3-Hydroxyoctodecanoyl-ACP  (cytosol)
   Genes: fabG1 or fabG4

277. trans-Octodec-2-enoyl-ACP hydro-lyase, EC 4.2.1.0
   3-Hydroxyoctodecanoyl-ACP <-> H2O + trans-Octodec-2-enoyl-ACP  (cytosol)
   Genes: 0000000.0.peg.0

278. trans-Octodec-2-enoyl-ACP:NAD+ oxidoreductase (A-specific), EC 1.3.1.0
   H+ + NADH + trans-Octodec-2-enoyl-ACP -> Octodecanoyl-ACP + NAD  (cytosol)
   Genes: inhA

279. aminopeptidase
   gly-pro-L + H2O -> H+ + L-Proline + Glycine  (cytosol)
   Genes: pepB or pepQ or mapB or mapA

280. NG,NG-Dimethyl-L-arginine dimethylamidohydrolase, EC 3.5.3.18
   NG,NG-Dimethyl-L-arginine + H2O -> (CH3)2NH + Citrulline  (cytosol)
   Genes: Rv2323c

281. L-Lactate dehydrogenase (ubiquinone), EC 1.1.2.3
   Ubiquinone-8 + L-Lactate <-> Ubiquinol-8 + Pyruvate  (cytosol)
   Genes: lldD2 or Rv0694

282. 2-Acetolactate pyruvate-lyase (carboxylating), EC 2.2.1.6
   ALCTT + TPP <-> 2-Hydroxyethyl-ThPP + Pyruvate  (cytosol)
   Genes: ilvN and ilvB1

283. (S)-2-Aceto-2-hydroxybutanoate pyruvate-lyase (carboxylating), EC 2.2.1.6
   2-Hydroxyethyl-ThPP + 2-Oxobutyrate <-> 2-Aceto-2-hydroxybutanoate + TPP  (cytosol)
   Genes: ilvN and ilvB1

284. NCAIR synthetase and NCAIR mutase
   ATP + AIR + H2CO3 -> 5'-Phosphoribosyl-4-carboxy-5-aminoimidazole + H+ + Phosphate + ADP  (cytosol)
   Genes: purE and purK

285. 10-methyl-trans-undec-2-enoyl-ACP:NAD+ oxidoreductase (A-specific), EC 1.3.1.0
   H+ + NADH + 10-methyl-trans-undec-2-enoyl-ACP -> NAD + 10-methyl-undecanoyl-ACP  (cytosol)
   Genes: inhA

286. 10-methyl-undecanoyl-ACP:malonyl-[acyl-carrier-protein] C-acyltransferase (decarboxylating), EC 2.3.1.0
   H+ + Malonyl-acyl-carrierprotein- + 10-methyl-undecanoyl-ACP -> 12-methyl-3-oxo-tridecanoyl-ACP + ACP + CO2  (cytosol)
   Genes: kasA and kasB

287. 12-methyl-3-oxo-tridecanoyl-ACP:NADP+ oxidoreductase, EC 1.1.1.0
   12-methyl-3-oxo-tridecanoyl-ACP + H+ + NADPH <-> NADP + 12-methyl-3-hydroxy-tridecanoyl-ACP  (cytosol)
   Genes: fabG1 or fabG4

288. succinate dehyrdogenase
   Ubiquinone-8 + FADH2 -> FAD + Ubiquinol-8  (cytosol)
   Genes: (frdA and frdB) or (Rv0247c and Rv0248c) or (sdhC and sdhD and sdhA and sdhB)

289. acyl-CoA dehydrogenase (tetradecanoyl-CoA), EC 1.3.99.3
   H+ + (2E)-Tetradecenoyl-CoA + NADH -> Myristoyl-CoA + NAD  (cytosol)
   Genes: fadE32 and fadE33

290. 2-octaprenyl-6-methoxyphenol hydroxylase
   2-Octaprenyl-6-methoxyphenol + O2 -> H2O + 2-Octaprenyl-6-methoxy-1,4-benzoquinone  (cytosol)
   Genes: 0000000.0.peg.0

291. Adenosine 3',5'-bisphosphate 3'(2')-phosphohydrolase, EC 3.1.3.7
   Adenosine 3-5-bisphosphate + H2O -> H+ + AMP + Phosphate  (cytosol)
   Genes: 0000000.0.peg.0

292. isoheptadecanoyl-UDP-glucosyltransferase (monoglucosyl)
   UDP-glucose + 1,2-Diisoheptadecanoyl-sn-glycerol <-> Monoglucosyl-1,2 diisoheptadecanoylglycerol + UDP  (cytosol)
   Genes: 0000000.0.peg.0

293. isoheptadecanoyl-UDP-glucosyltransferase (diglucosyl)
   Monoglucosyl-1,2 diisoheptadecanoylglycerol + UDP-glucose <-> UDP + Diglucosyl-1,2 diisoheptadecanoylglycerol  (cytosol)
   Genes: 0000000.0.peg.0

294. isoheptadecanoyl-lipoteichoic acid synthesis (n=24), linked, unsubstituted, EC 2.7.8.12
   Diglucosyl-1,2 diisoheptadecanoylglycerol + 24 CDPglycerol <-> Isoheptadecanoyllipoteichoic acid (n=24), linked, unsubstituted + 24 CMP  (cytosol)
   Genes: 0000000.0.peg.0

295. isoheptadecanoyl-lipoteichoic acid synthesis (n=24), linked, glucose substituted, EC 2.4.1.52
   Isoheptadecanoyllipoteichoic acid (n=24), linked, unsubstituted + 24 UDP-glucose <-> 24 UDP + Isoheptadecanoyllipoteichoic acid (n=24), linked, glucose substituted  (cytosol)
   Genes: 0000000.0.peg.0

296. isoheptadecanoyl-lipoteichoic acid synthesis (n=24), linked, N-acetylglucosamine substituted, EC 2.7.8.-
   Isoheptadecanoyllipoteichoic acid (n=24), linked, unsubstituted + 24 UDP-N-acetylglucosamine <-> Isoheptadecanoyllipoteichoic acid (n=24), linked, N-acetyl-D-glucosamine + 24 UDP  (cytosol)
   Genes: rfe

297. isoheptadecanoyl-lipoteichoic acid synthesis (n=24), unlinked, D-alanine substituted
   24 ATP + Isoheptadecanoyllipoteichoic acid (n=24), linked, unsubstituted + 24 D-Alanine -> 24 AMP + 24 PPi + Isoheptadecanoyllipoteichoic acid (n=24), linked, D-alanine substituted  (cytosol)
   Genes: 0000000.0.peg.0

298. TECA4S
   H2O + 30 UDP-N-acetyl-D-galactosamine + 30 UDP-glucose <-> 30 UMP + 30 UDP + tcam  (cytosol)
   Genes: 0000000.0.peg.0

299. rxn04132
   H2O + 5-Hydroxyisourate -> CO2 + (R)-Allantoin  (cytosol)
   Genes: 0000000.0.peg.0

300. 12-methyl-trans-tridec-2-enoyl-ACP:NAD+ oxidoreductase (A-specific), EC 1.3.1.0
   H+ + NADH + 12-methyl-trans-tridec-2-enoyl-ACP -> 12-methyl-tridecanoyl-ACP + NAD  (cytosol)
   Genes: inhA

301. 12-methyl-tridecanoyl-ACP:malonyl-[acyl-carrier-protein] C-acyltransferase (decarboxylating), EC 2.3.1.0
   H+ + 12-methyl-tridecanoyl-ACP + Malonyl-acyl-carrierprotein- -> ACP + CO2 + 14-methyl-3-oxo-pentadecanoyl-ACP  (cytosol)
   Genes: kasA and kasB

302. 14-methyl-3-oxo-pentadecanoyl-ACP:NADP+ oxidoreductase, EC 1.1.1.0
   H+ + 14-methyl-3-oxo-pentadecanoyl-ACP + NADPH <-> NADP + 14-methyl-3-hydroxy-pentadecanoyl-ACP  (cytosol)
   Genes: fabG1 or fabG4

303. (S)-2-methylbutanoyl-CoA:oxygen 2,3-oxidoreductase, EC 1.3.99.2
   2 2-Methylbutyryl-CoA + O2 -> 2 H2O + 2 Tiglyl-CoA  (cytosol)
   Genes: fadE32 and fadE33

304. (S)-2-methylbutanoyl-CoA:acceptor 2,3-oxidoreductase, EC 1.3.99.12
   FAD + 2-Methylbutyryl-CoA <-> FADH2 + Tiglyl-CoA  (cytosol)
   Genes: fadE23

305. O-Succinylbenzoyl-CoA 1,4-dihydroxy-2-naphthoate-lyase, EC 4.1.3.36
   Succinylbenzoyl-CoA -> 1-4-Dihydroxy-2-naphthoate + CoA  (cytosol)
   Genes: menB

306. isopentadecanoyl-lipoteichoic acid synthesis (n=24), linked, N-acetylglucosamine substituted, EC 2.7.8.-
   Isopentadecanoyllipoteichoic acid (n=24), linked, unsubstituted + 24 UDP-N-acetylglucosamine <-> Isopentadecanoyllipoteichoic acid (n=24), linked, N-acetyl-D-glucosamine + 24 UDP  (cytosol)
   Genes: rfe

307. Lysophospholipase L1 (2-acylglycerophosphoethanolamine, n-C18:0) (periplasm), EC 3.1.1.5
   H+ + H2O + L-2-Lysophosphatidylethanolamine -> ocdca + Glycerophosphoethanolamine  (cytosol)
   Genes: (Rv0183 or Rv2854) or (Rv0183 or Rv2854)

308. hydrogen peroxide reductase (thioredoxin), EC 1.11.1.-
   trdrd + H2O2 -> trdox + 2 H2O  (cytosol)
   Genes: trxC

309. Dihydrolipoamide:NAD+ oxidoreductase, EC 1.8.1.4
   Dihydrolipoamide + NAD <-> Lipoamide + H+ + NADH  (cytosol)
   Genes: lpdC

310. Undecaprenyl-diphospho-N-acetylmuramoyl-(N-acetylglucosamine)-, EC 6.3.1.2
   ATP + NH3 + Undecaprenyl-diphospho-N-acetylmuramoyl--N-acetylglucosamine-L-ala-D-glu-meso-2-6-diaminopimeloyl-D-ala-D-ala -> H+ + Phosphate + Undecaprenyl-diphospho-N-acetylmuramoyl-(N-acetylglucosamine)-L-alanyl-D-glutaminyl-meso-2,6-diaminopimeloyl-D-alanyl-D-alanine + ADP  (cytosol)
   Genes: glnA1 and glnA2

311. FACOAL150(ISO), EC 6.2.1.3
   H+ + ATP + CoA + fa3 -> AMP + PPi + fa3coa  (cytosol)
   Genes: (fadD12 and fadD32 and fadD30) or (fadD31 and fadD32 and fadD30) or (fadD15 and fadD32 and fadD30) or (fadD35 and fadD32 and fadD30) or (fadD9 and fadD32 and fadD30) or (fadD26 and fadD32 and fadD30) or (fadD28 and fadD32 and fadD30) or (fadD29 and fadD32 and fadD30) or (fadD13 and fadD32 and fadD30) or (fadD19 and fadD32 and fadD30) or (fadD32 and fadD23 and fadD30)

312. FACOAL150(anteiso), EC 6.2.1.3
   H+ + ATP + fa4 + CoA -> AMP + fa4coa + PPi  (cytosol)
   Genes: (fadD12 and fadD32 and fadD30) or (fadD31 and fadD32 and fadD30) or (fadD15 and fadD32 and fadD30) or (fadD35 and fadD32 and fadD30) or (fadD9 and fadD32 and fadD30) or (fadD26 and fadD32 and fadD30) or (fadD28 and fadD32 and fadD30) or (fadD29 and fadD32 and fadD30) or (fadD13 and fadD32 and fadD30) or (fadD19 and fadD32 and fadD30) or (fadD32 and fadD23 and fadD30)

313. FACOAL160(ISO), EC 6.2.1.3
   H+ + ATP + fa6 + CoA -> AMP + PPi + fa6coa  (cytosol)
   Genes: (fadD12 and fadD32 and fadD30) or (fadD31 and fadD32 and fadD30) or (fadD15 and fadD32 and fadD30) or (fadD35 and fadD32 and fadD30) or (fadD9 and fadD32 and fadD30) or (fadD26 and fadD32 and fadD30) or (fadD28 and fadD32 and fadD30) or (fadD29 and fadD32 and fadD30) or (fadD13 and fadD32 and fadD30) or (fadD19 and fadD32 and fadD30) or (fadD32 and fadD23 and fadD30)

314. 14-methyl-trans-pentadec-2-enoyl-ACP:NAD+ oxidoreductase (A-specific), EC 1.3.1.0
   14-methyl-trans-pentadec-2-enoyl-ACP + H+ + NADH -> 14-methyl-pentadecanoyl-ACP + NAD  (cytosol)
   Genes: inhA

315. isohexadecanoyl-lipoteichoic acid synthesis (n=24), linked, N-acetylglucosamine substituted, EC 2.7.8.-
   Isohexadecanoyllipoteichoic acid (n=24), linked, unsubstituted + 24 UDP-N-acetylglucosamine <-> 24 UDP + Isohexadecanoyllipoteichoic acid (n=24), linked, N-acetyl-D-glucosamine  (cytosol)
   Genes: rfe

316. acyl-CoA dehydrogenase (hexadecanoyl-CoA), EC 1.3.99.3
   (2E)-Hexadecenoyl-CoA + H+ + NADH -> Palmitoyl-CoA + NAD  (cytosol)
   Genes: fadE32 and fadE33

317. anteisopentadecanoyl-lipoteichoic acid synthesis (n=24), linked, N-acetylglucosamine substituted, EC 2.7.8.-
   Anteisopentadecanoyllipoteichoic acid (n=24), linked, unsubstituted + 24 UDP-N-acetylglucosamine <-> 24 UDP + Anteisopentadecanoyllipoteichoic acid (n=24), linked, N-acetyl-D-glucosamine  (cytosol)
   Genes: rfe

318. FACOAL140(ISO), EC 6.2.1.3
   H+ + ATP + fa1 + CoA -> AMP + PPi + fa1coa  (cytosol)
   Genes: (fadD12 and fadD32 and fadD30) or (fadD31 and fadD32 and fadD30) or (fadD15 and fadD32 and fadD30) or (fadD35 and fadD32 and fadD30) or (fadD9 and fadD32 and fadD30) or (fadD26 and fadD32 and fadD30) or (fadD28 and fadD32 and fadD30) or (fadD29 and fadD32 and fadD30) or (fadD13 and fadD32 and fadD30) or (fadD19 and fadD32 and fadD30) or (fadD32 and fadD23 and fadD30)

319. 4-methyl-trans-pent-2-enoyl-ACP:NAD+ oxidoreductase (A-specific), EC 1.3.1.0
   H+ + NADH + 4-methyl-trans-pent-2-enoyl-ACP -> NAD + 4-methyl-pentanoyl-ACP  (cytosol)
   Genes: inhA

320. 4-methyl-pentanoyl-ACP:malonyl-[acyl-carrier-protein] C-acyltransferase (decarboxylating), EC 2.3.1.0
   H+ + Malonyl-acyl-carrierprotein- + 4-methyl-pentanoyl-ACP -> 6-methyl-3-oxo-heptanoyl-ACP + ACP + CO2  (cytosol)
   Genes: kasA and kasB

321. 6-methyl-3-oxo-heptanoyl-ACP:NADP+ oxidoreductase, EC 1.1.1.0
   6-methyl-3-oxo-heptanoyl-ACP + H+ + NADPH <-> NADP + 6-methyl-3-hydroxy-heptanoyl-ACP  (cytosol)
   Genes: fabG1 or fabG4

322. mRNA synthesis
   0.7706 ATP + 0.9496 GTP + 0.6331 UTP + 0.5853 CTP <-> mRNA + 2.9386 PPi  (cytosol)
   Genes: sigA and nusA and trmD and rnc and trmU and rpoA and pcnA and rnpA and rpoB and rpoC

323. 8-methyl-trans-non-2-enoyl-ACP:NAD+ oxidoreductase (A-specific), EC 1.3.1.0
   8-methyl-trans-non-2-enoyl-ACP + H+ + NADH -> 8-methyl-nonanoyl-ACP + NAD  (cytosol)
   Genes: inhA

324. 8-methyl-nonanoyl-ACP:malonyl-[acyl-carrier-protein] C-acyltransferase (decarboxylating), EC 2.3.1.0
   8-methyl-nonanoyl-ACP + H+ + Malonyl-acyl-carrierprotein- -> ACP + 10-methyl-3-oxo-undecanoyl-ACP + CO2  (cytosol)
   Genes: kasA and kasB

325. 10-methyl-3-oxo-undecanoyl-ACP:NADP+ oxidoreductase, EC 1.1.1.0
   H+ + 10-methyl-3-oxo-undecanoyl-ACP + NADPH <-> NADP + 10-methyl-3-hydroxy-undecanoyl-ACP  (cytosol)
   Genes: fabG1 or fabG4

326. Precorrin 3A + Oxygen <=> Precorrin 3B
   Precorrin 3A + 0.5 O2 <-> Precorrin 3B  (cytosol)
   Genes: cobG

327. acyl-CoA dehydrogenase (octanoyl-CoA), EC 1.3.99.3
   H+ + NADH + (2E)-Octenoyl-CoA -> NAD + Octanoyl-CoA  (cytosol)
   Genes: fadE32 and fadE33

328. 3-Hydroxy-2-methylpropanoate:NAD+ oxidoreductase, EC 1.1.1.35
   3-Hydroxyisobutyrate + NAD <-> H+ + 3-Oxo-2-methylpropanoate + NADH  (cytosol)
   Genes: fadB2 or mmsB or Rv0770 or fadB

329. 2-Methyl-3-oxopropanoate:NAD+ oxidoreductase (CoA-propanoylating), EC 1.2.1.27
   3-Oxo-2-methylpropanoate + NAD + CoA <-> Propionyl-CoA + CO2 + NADH  (cytosol)
   Genes: mmsA

330. cpd00155 phosphorylase, EC 2.4.1.1
   H+ + Phosphate + Glycogen <-> Glucose-1-phosphate + glycogen(n-1)  (cytosol)
   Genes: glgP

331. Undecaprenyl-diphospho-N-acetylmuramoyl-(N-acetylglucosamine)-, EC 6.3.1.2
   ATP + NH3 + Undecaprenyl-diphospho-N-acetylmuramoyl-(N-acetylglucosamine)-L-alanyl-D-glutamyl-L-lysyl-D-alanyl-D-alanine -> H+ + Phosphate + Undecaprenyl-diphospho-N-acetylmuramoyl-(N-acetylglucosamine)-L-alanyl-D-glutaminyl-L-lysyl-D-alanyl-D-alanine + ADP  (cytosol)
   Genes: glnA1 and glnA2

332. aldehyde dehydrogenase (glyoxylate, NAD)
   H2O + Glyoxalate + NAD <-> 2 H+ + Oxalate + NADH  (cytosol)
   Genes: Rv0147 or Rv0458 or aldA

333. iron (III) dicitrate transport via ABC system
   fe3 [extracellular space] + 2 Citrate [extracellular space] + ATP [cytosol] + H2O [cytosol] -> fe3 [cytosol] + H+ [cytosol] + 2 Citrate [cytosol] + Phosphate [cytosol] + ADP [cytosol]
   Genes: fecB

334. citrate hydro-lyase, EC 4.2.1.3
   Citrate <-> Isocitrate  (cytosol)
   Genes: acn

335. FACOAL170(ISO), EC 6.2.1.3
   H+ + ATP + CoA + fa11 -> AMP + fa11coa + PPi  (cytosol)
   Genes: (fadD12 and fadD32 and fadD30) or (fadD31 and fadD32 and fadD30) or (fadD15 and fadD32 and fadD30) or (fadD35 and fadD32 and fadD30) or (fadD9 and fadD32 and fadD30) or (fadD26 and fadD32 and fadD30) or (fadD28 and fadD32 and fadD30) or (fadD29 and fadD32 and fadD30) or (fadD13 and fadD32 and fadD30) or (fadD19 and fadD32 and fadD30) or (fadD32 and fadD23 and fadD30)

336. EX_H
   H+ <-> H_b  (extracellular space)

337. biotin-carboxyl-carrier-protein:carbon-dioxide ligase (ADP-forming), EC 6.3.4.14
   ATP + Holo-[carboxylase] + H2CO3 <-> H+ + Phosphate + Carboxybiotin-carboxyl-carrier protein + ADP  (cytosol)
   Genes: accA3

338. Acetyl-CoA:carbon-dioxide ligase (ADP-forming), EC 6.4.1.2
   Carboxybiotin-carboxyl-carrier protein + Acetyl-CoA <-> Holo-[carboxylase] + Malonyl-CoA  (cytosol)
   Genes: accD3

339. Malate dehydrogenase (menaquinone 8 as acceptor), EC 1.1.99.16
   L-Malate + Menaquinone 8 -> Oxaloacetate + Menaquinol 8  (cytosol)
   Genes: mqo

340. fumarate reductase, EC 1.3.99.1
   Fumarate + Menaquinol 8 <-> Succinate + Menaquinone 8  (cytosol)
   Genes: (frdA and frdB and frdC and frdD) or (frdA and frdB and frdC and frdD and sdhC and sdhD and sdhA and sdhB) or (Rv0247c and Rv0248c) or (sdhC and sdhD and sdhA and sdhB)

341. fumarate reductase, EC 1.3.99.1
   Fumarate + 2-Demethylmenaquinol 8 <-> Succinate + 2-Demethylmenaquinone 8  (cytosol)
   Genes: (frdA and frdB and frdC and frdD) or (frdA and frdB and frdC and frdD and sdhC and sdhD and sdhA and sdhB) or (Rv0247c and Rv0248c) or (sdhC and sdhD and sdhA and sdhB)

342. S-adenosylmethione:2-demethylmenaquinone methyltransferase
   2-Demethylmenaquinone 8 + S-Adenosyl-L-methionine -> H+ + S-Adenosyl-homocysteine + Menaquinone 8  (cytosol)
   Genes: menH

343. S-adenosyl-L-methionine_cobalt-factor-II-methyltransferase, EC 2.1.1.151
   S-Adenosyl-L-methionine + Cobalt-precorrin 2 <-> H+ + Cobalt-precorrin 3 + S-Adenosyl-homocysteine  (cytosol)
   Genes: cobIJ

344. Methyltransferase, EC 2.1.1.-
   H+ + S-Adenosyl-homocysteine + 5-Methyltetrahydropteroyltri-L-glutamate <-> Tetrahydropteroyltri-L-glutamate + S-Adenosyl-L-methionine  (cytosol)
   Genes: metE

345. Biotin synthase, EC 2.8.1.6
   Dethiobiotin + S-Adenosyl-L-methionine + S -> 5'-Deoxyadenosine + H+ + L-Methionine + BIOT  (cytosol)
   Genes: bioB

346. L-Lactate dehydrogenase (menaquinone), EC 1.1.2.3
   L-Lactate + Menaquinone 8 -> Pyruvate + Menaquinol 8  (cytosol)
   Genes: lldD2 or Rv0694

347. dihydroorotic acid (menaquinone-8), EC 1.3.3.1
   S-Dihydroorotate + Menaquinone 8 -> Orotate + Menaquinol 8  (cytosol)
   Genes: pyrD

348. NADH dehydrogenase (menaquinone-8 & 0 protons), EC 1.6.5.3
   H+ + NADH + Menaquinone 8 -> NAD + Menaquinol 8  (cytosol)
   Genes: Rv1812c or ndh or ndhA

349. NADH dehydrogenase (demethylmenaquinone-8 & 0 protons), EC 1.6.5.3
   H+ + NADH + 2-Demethylmenaquinone 8 -> NAD + 2-Demethylmenaquinol 8  (cytosol)
   Genes: Rv1812c or ndh or ndhA